blankName (saracardoso/Metabolic_Models): Biopterin metabolism
Organism: Homo sapiens
27 reactions and 12 genes.

1. MAR04160, EC 3.5.4.16
   GTP + H2O → 6-[(1S,2R)-1,2-dihydroxy-3-triphosphooxypropyl]-7,8-dihydropterin + formate + H+  (cytosol)
   Genes: GCH1
   Evidence: PMID 10727395
   KEGG R00424; MetaNetX MNXR100453

2. MAR04163, EC 4.2.3.12
   6-[(1S,2R)-1,2-dihydroxy-3-triphosphooxypropyl]-7,8-dihydropterin → 6-pyruvoyltetrahydropterin + triphosphate  (cytosol)
   Genes: PTS
   Evidence: PMID 7493990
   KEGG R04286; MetaNetX MNXR103331

3. MAR04165, EC 1.1.1.153
   6-pyruvoyltetrahydropterin + 2 H+ + 2 NADPH ⇌ 2 NADP+ + tetrahydrobiopterin  (cytosol)
   Genes: SPR
   KEGG R08208

4. MAR04523, EC 1.5.1.34
   dihydrobiopterin + H+ + NADPH ⇌ NADP+ + tetrahydrobiopterin  (cytosol)
   Genes: QDPR
   Evidence: PMID 7317032
   KEGG R01794; MetaNetX MNXR105334, MNXR107173

5. L-Tryptophan, Tetrahydrobiopterin:Oxygen Oxidoreductase (5-Hydroxylating), EC 1.14.16.4
   O2 + tetrahydrobiopterin + tryptophan → 5-hydroxy-L-tryptophan + dihydrobiopterin + H2O  (cytosol)
   Genes: TPH1 or TPH2 Closed in the default model.

6. MAR08740
   5-methyl-THF + dihydrobiopterin → 5,10-methylene-THF + H+ + tetrahydrobiopterin  (cytosol)
   MetaNetX MNXR97459 Closed in the default model.

7. MAR04166, EC 1.1.1.153, 1.1.1.220
   6-pyruvoyltetrahydropterin + H+ + NADPH → 6-lactoyl-5,6,7,8-tetrahydropterin + NADP+  (cytosol)
   Genes: SPR
   Evidence: PMID 1883349, 2511841
   KEGG R04285; MetaNetX MNXR105367 Closed in the default model.

8. MAR04167, EC 1.1.1.153
   6-lactoyl-5,6,7,8-tetrahydropterin + H+ + NADPH → NADP+ + tetrahydrobiopterin  (cytosol)
   Genes: SPR
   Evidence: PMID 1883349
   KEGG R01813; MetaNetX MNXR105336 Closed in the default model.

9. MAR04816, EC 3.1.3.1
   6-[(1S,2R)-1,2-dihydroxy-3-triphosphooxypropyl]-7,8-dihydropterin + 3 H2O → dihydroneopterin + 2 H+ + 3 Pi  (cytosol)
   Genes: ALPL or ALPP or ALPG or ALPI
   Evidence: PMID 1730777
   KEGG R04620; MetaNetX MNXR95665

10. MAR04817, EC 3.5.4.16
   2,5-diamino-6-(5-triphosphoryl-3,4-trihydroxy-2-oxopentyl)-amino-4-oxopyrimidine ⇌ 6-[(1S,2R)-1,2-dihydroxy-3-triphosphooxypropyl]-7,8-dihydropterin + H2O  (cytosol)
   Genes: GCH1
   Evidence: PMID 10727395
   KEGG R04639; MetaNetX MNXR105370

11. MAR04833, EC 3.5.4.16
   2,5-diaminopyrimidine nucleoside triphosphate + formate + H+ ⇌ formamidopyrimidine nucleoside triphosphate + H2O  (cytosol)
   Genes: GCH1
   Evidence: PMID 10727395
   KEGG R05046; MetaNetX MNXR105382

12. MAR04162, EC 3.5.4.16
   GTP + H2O → 6-[(1S,2R)-1,2-dihydroxy-3-triphosphooxypropyl]-7,8-dihydropterin + formate + H+  (nucleus)
   Genes: GCH1
   Evidence: PMID 10727395
   KEGG R00424; MetaNetX MNXR100453

13. MAR04818, EC 3.5.4.16
   2,5-diamino-6-(5-triphosphoryl-3,4-trihydroxy-2-oxopentyl)-amino-4-oxopyrimidine ⇌ 6-[(1S,2R)-1,2-dihydroxy-3-triphosphooxypropyl]-7,8-dihydropterin + H2O  (nucleus)
   Genes: GCH1
   Evidence: PMID 10727395
   KEGG R04639; MetaNetX MNXR105370

14. MAR08738, EC 4.2.3.12
   6-[(1S,2R)-1,2-dihydroxy-3-triphosphooxypropyl]-7,8-dihydropterin → 6-pyruvoyltetrahydropterin + triphosphate  (nucleus)
   Genes: PTS
   KEGG R04286; MetaNetX MNXR103331

15. MAR08739, EC 1.1.1.153
   6-pyruvoyltetrahydropterin + 2 H+ + 2 NADPH → 2 NADP+ + tetrahydrobiopterin  (nucleus)
   Genes: SPR
   KEGG R08208; MetaNetX MNXR104500

16. MAR04834, EC 3.5.4.16
   2,5-diaminopyrimidine nucleoside triphosphate + formate + H+ ⇌ formamidopyrimidine nucleoside triphosphate + H2O  (nucleus)
   Genes: GCH1
   Evidence: PMID 10727395
   KEGG R05046; MetaNetX MNXR105382

17. MAR04169, EC 3.5.4.16
   GTP + H2O → formamidopyrimidine nucleoside triphosphate  (cytosol)
   Genes: GCH1
   Evidence: PMID 10727395
   KEGG R00428; MetaNetX MNXR105308

18. MAR04170, EC 3.5.4.16
   GTP + H2O → formamidopyrimidine nucleoside triphosphate  (nucleus)
   Genes: GCH1
   Evidence: PMID 10727395
   KEGG R00428; MetaNetX MNXR105308

19. MAR04539, EC 4.2.1.96
   4alpha-hydroxytetrahydrobiopterin ⇌ H2O + O2-4a-cyclic-tetrahydrobiopterin  (cytosol)
   Genes: PCBD2 or PCBD1
   Evidence: PMID 10727395, 8921004, 10727395, 10727395, 10727395
   MetaNetX MNXR103536

20. MAR04541, EC 4.2.1.96
   O2-4a-cyclic-tetrahydrobiopterin ⇌ quinonoid dihydrobiopterin  (cytosol)
   Genes: PCBD2 or PCBD1
   MetaNetX MNXR103715

21. MAR04543, EC 4.2.1.96
   4alpha-hydroxytetrahydrobiopterin ⇌ H2O + quinonoid dihydrobiopterin  (cytosol)
   Genes: PCBD2 or PCBD1
   Evidence: PMID 1988938, 1355046, 10727395
   KEGG R04734; MetaNetX MNXR103474

22. MAR04540, EC 4.2.1.96
   4alpha-hydroxytetrahydrobiopterin ⇌ H2O + O2-4a-cyclic-tetrahydrobiopterin  (nucleus)
   Genes: PCBD2 or PCBD1
   Evidence: PMID 10727395, 8921004, 10727395, 10727395, 10727395
   MetaNetX MNXR103536

23. MAR04542, EC 4.2.1.96
   O2-4a-cyclic-tetrahydrobiopterin ⇌ quinonoid dihydrobiopterin  (nucleus)
   Genes: PCBD2 or PCBD1
   Evidence: PMID 8921004
   MetaNetX MNXR103715

24. MAR04544, EC 4.2.1.96
   4alpha-hydroxytetrahydrobiopterin ⇌ H2O + quinonoid dihydrobiopterin  (nucleus)
   Genes: PCBD2 or PCBD1
   Evidence: PMID 1988938, 1355046, 10727395
   KEGG R04734; MetaNetX MNXR103474

25. MAR04835, EC 3.5.4.16
   2,5-diamino-6-(5-triphosphoryl-3,4-trihydroxy-2-oxopentyl)-amino-4-oxopyrimidine ⇌ 2,5-diaminopyrimidine nucleoside triphosphate  (cytosol)
   Genes: GCH1
   Evidence: PMID 10727395
   KEGG R05048; MetaNetX MNXR105383

26. MAR04836, EC 3.5.4.16
   2,5-diamino-6-(5-triphosphoryl-3,4-trihydroxy-2-oxopentyl)-amino-4-oxopyrimidine ⇌ 2,5-diaminopyrimidine nucleoside triphosphate  (nucleus)
   Genes: GCH1
   Evidence: PMID 10727395
   KEGG R05048; MetaNetX MNXR105383

27. MAR08538, EC 4.2.1.96
   4alpha-hydroxytetrahydrobiopterin → dihydrobiopterin + H2O  (cytosol)
   Genes: PCBD2 or PCBD1
   KEGG R04734; MetaNetX MNXR104802